One subsystem of Path2Models BMID000000140567, a genome-scale metabolic model of Mycoplasma hyopneumoniae (strain 232): 1 reaction and 1 gene.
The model assigns no subsystems; reactions are grouped by the KEGG pathway of their KEGG reaction, so a group may be only a fragment of its pathway. Arrows are two-way because the pipeline did not curate directions.

- sedoheptulose 7-phosphate(2-) + 1-deoxy-1-imino-D-erythrose 4-phosphate <=> 3-amino-3-deoxy-D-fructose 6-phosphate + D-ribose 5-phosphate in the intracellular. sedoheptulose-7-phosphate:D-glyceraldehyde-3-phosphate glycolaldehydetransferase (EC 2.2.1.-, 2.2.1.1), encoded by mhp431.

Subsystem: Biosynthesis of ansamycins